Glycerophospholipid metabolism in Mycobacterium tuberculosis H37Rv
Subsystem of sMtb2.0 (guisantagui/thesisRepo), a genome-scale metabolic model of Mycobacterium tuberculosis H37Rv. It holds 13 reactions and 40 genes.

reaction | equation | compartment | EC | gene rule | PMID
LIPW: MNXR84636 | H2O + H+ + Phosphatidylcholine => Choline phosphate + 1,2-Diacyl-sn-glycerol | cytoplasm | 3.1.4.3 | lipW [Rv0217c] or lipC [Rv0220] or lipG [Rv0646c] or lipU [Rv1076] or Rv1104 or Rv1105 or nlhH [Rv1399c] or lipI [Rv1400c] or lipO [Rv1426c] or lipL [Rv1497] or Rv1755c or lipJ [Rv1900c] or lipD [Rv1923] or lipT [Rv2045c] or lipM [Rv2284] or plcC [Rv2349c] or plcB [Rv2350c] or plcA [Rv2351c] or mbtJ [Rv2385] or lipP [Rv2463] or lipQ [Rv2485c] or lipN [Rv2970c] or lipR [Rv3084] or mesT [Rv3176c] or lipV [Rv3203] or lipF [Rv3487c] or lipE [Rv3775] | -
CHOLP | ATP + Choline <=> ADP + Choline phosphate | cytoplasm | 2.7.1.32 | Rv3817 | -
GLPQ1 | sn-glycero-3-Phospoethanolamine + H2O <=> Ethanolamine + sn-Glycerol 3-phosphate | cytoplasm | 3.1.4.46 | glpQ1 [Rv3842c] or glpQ2 [Rv0317c] or Rv2277c | -
ETHA | Phosphatidylethanolamine + L-Serine <=> Ethanolamine + Phosphatidylserine | cytoplasm | 2.7.8.29 | - | -
PSD | Phosphatidylserine => CO2 + Phosphatidylethanolamine | cytoplasm | 4.1.1.65 | psd [Rv0437c] | -
PGSA3 | CDP-diacylglycerol + sn-Glycerol 3-phosphate <=> CMP + Phosphatidylglycerophosphate | cytoplasm | 2.7.8.5 | pgsA3 [Rv2746c] | -
PG | H2O + Phosphatidylglycerophosphate => Phosphatidylglycerol + Orthophosphate | cytoplasm | 3.1.3.27 | - | -
PGSA2 | 2 Phosphatidylglycerol => Cardiolipin + Glycerol | cytoplasm | 2.7.8.5 | pgsA2 [Rv1822] | -
GPSA | Glycerone phosphate + H+ + NADH <=> sn-Glycerol 3-phosphate + NAD+ | cytoplasm | 1.1.1.94 | gpdA2 [Rv2982c] or gpdA1 [Rv0564c] | -
GL | sn-Glycerol 3-phosphate + H2O => Glycerol + Orthophosphate | cytoplasm | 3.1.3.21 | Rv1692 | -
CDSA | 2 ADP + CTP + Phosphatidate <=> 2 ATP + CDP-diacylglycerol + H2O | cytoplasm | 2.7.7.41 | cdsA [Rv2881c] | -
CDH | CDP-diacylglycerol + H2O <=> CMP + Phosphatidate | cytoplasm | 3.6.1.26 | cdh [Rv2289] | -
DAG | 2 H+ + 2 NADH + Phosphatidate + Propanoyl-CoA => CoA + 1,2-Diacyl-sn-glycerol + 2 NAD+ + Orthophosphate | cytoplasm | 3.1.3.4, 3.1.3.81 | Rv2252 | -